Cardiolipin Biosynthesis CL(14:0(3-OH)/17:0cycw7/14:0(3-OH)/17:0cycw7) (SMP0670157)

Organism: Escherichia coli (strain SE11)
Category: Metabolite Pathway / Metabolic
Propagated by homology from SMP0641397

Summary
Phospholipids are membrane components in E. coli. The major phospholipids of E. coli are phosphatidylethanolamine, phosphatidylglycerol, and cardiolipin. All phospholipids contain sn-glycerol-3-phosphate esterified with fatty acids at the sn-1 and sn-2 positions. The reaction starts from a glycerone phosphate (dihydroxyacetone phosphate) produced in glycolysis. The glycerone phosphate is transformed into an sn-glycerol 3-phosphate (glycerol 3 phosphate) by NADPH-driven glycerol-3-phosphate dehydrogenase. sn-Glycerol 3-phosphate is transformed to a 1-acyl-sn-glycerol 3-phosphate (lysophosphatidic acid). This can be achieved by an sn-glycerol-3-phosphate acyltransferase that interacts either with a long-chain acyl-CoA or with an acyl-[acp]. The 1-acyl-sn-glycerol 3-phosphate is transformed into a 1,2-diacyl-sn-glycerol 3-phosphate (phosphatidic acid) through a 1-acylglycerol-3-phosphate O-acyltransferase. This compound is then converted into a CPD-diacylglycerol through a CTP phosphatidate cytididyltransferase. CPD-diacylglycerol can be transformed either into an L-1-phosphatidylserine or an L-1-phosphatidylglycerol-phosphate through a phosphatidylserine synthase or a phosphatidylglycerophosphate synthase, respectively. The L-1-phosphatidylserine transforms into L-1-phosphatidylethanolamine through a phosphatidylserine decarboxylase. On the other hand, L-1-phosphatidylglycerol-phosphate gets transformed into an L-1-phosphatidyl-glycerol through a phosphatidylglycerophosphatase. These 2 products combine to produce a cardiolipin and an ethanolamine. The L-1 phosphatidyl-glycerol can also interact with cardiolipin synthase resulting in a glycerol and a cardiolipin.